One subsystem of Model Exported from COBRA Toolbox (emilpaulitz/PCM), a genome-scale metabolic model of an organism or community that the file does not name: 3 reactions and 1 gene.

1. ATP:CMP phosphotransferase, EC 2.7.4.14, 2.7.4.25
   Adenosine 5-triphosphate + Cytidine 5-monophosphate + 0.447799 prot_standard → Adenosine 5-diphosphate + CDP  (chloroplast)
   Note: Imported from aragem model, gpr from Uniprot

2. ATP:CMP phosphotransferase (reversible), EC 2.7.4.14, 2.7.4.25
   Adenosine 5-diphosphate + CDP + 0.447799 prot_standard → Adenosine 5-triphosphate + Cytidine 5-monophosphate  (chloroplast)
   Note: Imported from aragem model, gpr from Uniprot

3. ATP:CDP phosphotransferase, EC 2.7.4.6
   Adenosine 5-triphosphate + CDP + 0.00284732 prot_G01449 → Adenosine 5-diphosphate + Cytidine triphosphate  (chloroplast)
   Genes: ATTsu_0_5G62040

Subsystem: MetaCyc:CMP phosphorylation